# Microbial metabolism in diverse environments - Oceanicola sp. D3 (part 1 of 2)
KEGG pathway ocd01120
Organism: Oceanicola sp. D3 (Prokaryotes > Bacteria > Alphaproteobacteria > Oceanicola)
Projected from a reference pathway through KEGG orthologs, so not all of it need apply to this organism.
Only part of this genome's gene assignments is listed here.
Class: Pathway map

[Ethylmalonyl pathway (module M00373, complete in this genome)]
1) Acetyl-CoA <=> Acetoacetyl-CoA. 2 Acetyl-CoA <=> CoA + Acetoacetyl-CoA (R00238, EC 2.3.1.9). Catalysed by acetyl-CoA C-acetyltransferase: FHY55_00045, FHY55_03715, FHY55_13885, FHY55_15375, FHY55_18100, FHY55_18570.
2) Acetoacetyl-CoA <=> (R)-3-Hydroxybutanoyl-CoA. (R)-3-Hydroxybutanoyl-CoA + NADP+ <=> Acetoacetyl-CoA + NADPH + H+ (R01977, EC 1.1.1.36). Catalysed by acetoacetyl-CoA reductase: phbB (FHY55_18105).
3) (R)-3-Hydroxybutanoyl-CoA <=> Crotonoyl-CoA. (R)-3-Hydroxybutanoyl-CoA <=> Crotonoyl-CoA + H2O (R03027, EC 4.2.1.55). Catalysed by 3-hydroxybutyryl-CoA dehydratase: FHY55_03885.
4) Crotonoyl-CoA <=> (2S)-Ethylmalonyl-CoA. (2S)-Ethylmalonyl-CoA + NADP+ <=> Crotonoyl-CoA + CO2 + NADPH + H+ (R09291, EC 1.3.1.85). Catalysed by crotonyl-CoA carboxylase/reductase: ccrA (FHY55_05955).
5) (2S)-Ethylmalonyl-CoA <=> (2R)-Ethylmalonyl-CoA (R09979, EC 5.1.99.1). Catalysed by methylmalonyl-CoA/ethylmalonyl-CoA epimerase: mce (FHY55_17170).
6) (2R)-Ethylmalonyl-CoA <=> (2S)-Methylsuccinyl-CoA (R09292, EC 5.4.99.63). Catalysed by ethylmalonyl-CoA mutase: FHY55_05945.
7) (2S)-Methylsuccinyl-CoA <=> 2-Methylfumaryl-CoA. (2S)-Methylsuccinyl-CoA + Electron-transferring flavoprotein <=> 2-Methylfumaryl-CoA + Reduced electron-transferring flavoprotein (R09293, EC 1.3.8.12). Catalysed by (2S)-methylsuccinyl-CoA dehydrogenase: FHY55_18290.
8) 2-Methylfumaryl-CoA <=> L-erythro-3-Methylmalyl-CoA. L-erythro-3-Methylmalyl-CoA <=> 2-Methylfumaryl-CoA + H2O (R05076, EC 4.2.1.148). Catalysed by 2-methylfumaryl-CoA hydratase: FHY55_05870.
9) L-erythro-3-Methylmalyl-CoA <=> Propanoyl-CoA + Glyoxylate. Propanoyl-CoA + Glyoxylate <=> L-erythro-3-Methylmalyl-CoA (R00934, EC 4.1.3.24). Catalysed by malyl-CoA/(S)-citramalyl-CoA lyase: FHY55_18010.
10) Glyoxylate <=> L-Malyl-CoA. L-Malyl-CoA <=> Acetyl-CoA + Glyoxylate (R00473, EC 4.1.3.24). Catalysed by malyl-CoA/(S)-citramalyl-CoA lyase: FHY55_18010.
11) L-Malyl-CoA <=> (S)-Malate. L-Malyl-CoA + H2O <=> (S)-Malate + CoA (R10612, EC 3.1.2.30). Catalysed by (3S)-malyl-CoA thioesterase: FHY55_05855.
12) From the product of step 9: Propanoyl-CoA <=> (S)-Methylmalonyl-CoA. ATP + Propanoyl-CoA + HCO3- <=> ADP + Orthophosphate + (S)-Methylmalonyl-CoA (R01859, EC 6.4.1.3). Catalysed by propionyl-CoA carboxylase alpha subunit: FHY55_06960; propionyl-CoA carboxylase beta subunit: FHY55_06935.
13) (S)-Methylmalonyl-CoA <=> (R)-Methylmalonyl-CoA. (R)-Methylmalonyl-CoA <=> (S)-Methylmalonyl-CoA (R02765, EC 5.1.99.1). Catalysed by methylmalonyl-CoA/ethylmalonyl-CoA epimerase: mce.
14) (R)-Methylmalonyl-CoA <=> Succinyl-CoA (R00833, EC 5.4.99.2). Catalysed by methylmalonyl-CoA mutase: scpA (FHY55_06975).

[Ectoine biosynthesis, aspartate => ectoine (module M00033, complete in this genome)]
1) L-Aspartate <=> 4-Phospho-L-aspartate. ATP + L-Aspartate <=> ADP + 4-Phospho-L-aspartate (R00480, EC 2.7.2.4). Catalysed by aspartate kinase: FHY55_06915, FHY55_07855.
2) 4-Phospho-L-aspartate <=> L-Aspartate 4-semialdehyde. L-Aspartate 4-semialdehyde + Orthophosphate + NADP+ <=> 4-Phospho-L-aspartate + NADPH + H+ (R02291, EC 1.2.1.11). Catalysed by aspartate-semialdehyde dehydrogenase: FHY55_03580.
3) L-Aspartate 4-semialdehyde <=> L-2,4-Diaminobutanoate. L-Glutamate + L-Aspartate 4-semialdehyde <=> 2-Oxoglutarate + L-2,4-Diaminobutanoate (R06977, EC 2.6.1.76). Catalysed by diaminobutyrate-2-oxoglutarate transaminase: ectB (FHY55_07865).
4) L-2,4-Diaminobutanoate <=> N(gamma)-Acetyldiaminobutyrate. L-2,4-Diaminobutanoate + Acetyl-CoA <=> N(gamma)-Acetyldiaminobutyrate + CoA (R06978, EC 2.3.1.178). Catalysed by L-2,4-diaminobutyric acid acetyltransferase: ectA (FHY55_07870).
5) N(gamma)-Acetyldiaminobutyrate <=> Ectoine. N(gamma)-Acetyldiaminobutyrate <=> H2O + Ectoine (R06979, EC 4.2.1.108). Catalysed by L-ectoine synthase: FHY55_07860.

[Pentose phosphate pathway, non-oxidative phase, fructose-6P => ribose-5P (module M00007, complete in this genome)]
1) D-Fructose 6-phosphate + D-Glyceraldehyde 3-phosphate <=> D-Erythrose 4-phosphate + D-Xylulose 5-phosphate (R01067, EC 2.2.1.1). Catalysed by transketolase: FHY55_05255, FHY55_05260, tkt (FHY55_08635), FHY55_08850, FHY55_08855, tkt (FHY55_20035).
2) D-Erythrose 4-phosphate + D-Fructose 6-phosphate <=> Sedoheptulose 7-phosphate + D-Glyceraldehyde 3-phosphate. Sedoheptulose 7-phosphate + D-Glyceraldehyde 3-phosphate <=> D-Erythrose 4-phosphate + D-Fructose 6-phosphate (R08575, EC 2.2.1.2). Catalysed by transaldolase: fsa (FHY55_07445).
3) Sedoheptulose 7-phosphate + D-Glyceraldehyde 3-phosphate <=> D-Ribose 5-phosphate + D-Xylulose 5-phosphate (R01641, EC 2.2.1.1). Catalysed by transketolase: FHY55_05255, FHY55_05260, tkt, FHY55_08850, FHY55_08855.
4) D-Xylulose 5-phosphate <=> D-Ribulose 5-phosphate. D-Ribulose 5-phosphate <=> D-Xylulose 5-phosphate (R01529, EC 5.1.3.1). Catalysed by ribulose-phosphate 3-epimerase: FHY55_16610.
5) D-Ribulose 5-phosphate <=> D-Ribose 5-phosphate. D-Ribose 5-phosphate <=> D-Ribulose 5-phosphate (R01056, EC 5.3.1.6). Catalysed by ribose 5-phosphate isomerase A: rpiA (FHY55_15495); ribose 5-phosphate isomerase B: rpiB (FHY55_05700).

[Entner-Doudoroff pathway, glucose-6P => glyceraldehyde-3P + pyruvate (module M00008, complete in this genome)]
1) beta-D-Glucose 6-phosphate <=> D-Glucono-1,5-lactone 6-phosphate. beta-D-Glucose 6-phosphate + NADP+ <=> D-Glucono-1,5-lactone 6-phosphate + NADPH + H+ (R02736, EC 1.1.1.363, 1.1.1.49). Catalysed by glucose-6-phosphate 1-dehydrogenase: zwf (FHY55_09605).
2) D-Glucono-1,5-lactone 6-phosphate <=> 6-Phospho-D-gluconate. D-Glucono-1,5-lactone 6-phosphate + H2O <=> 6-Phospho-D-gluconate (R02035, EC 3.1.1.31). Catalysed by 6-phosphogluconolactonase: pgl (FHY55_09610).
3) 6-Phospho-D-gluconate <=> 2-Dehydro-3-deoxy-6-phospho-D-gluconate. 6-Phospho-D-gluconate <=> 2-Dehydro-3-deoxy-6-phospho-D-gluconate + H2O (R02036, EC 4.2.1.12). Catalysed by phosphogluconate dehydratase: FHY55_09480.
4) 2-Dehydro-3-deoxy-6-phospho-D-gluconate <=> D-Glyceraldehyde 3-phosphate + Pyruvate (R05605, EC 4.1.2.14). Catalysed by 2-dehydro-3-deoxyphosphogluconate aldolase / (4S)-4-hydroxy-2-oxoglutarate aldolase: eda (FHY55_09475).

[Assimilatory nitrate reduction, nitrate => ammonia (module M00531, complete in this genome)]
1) Nitrate <=> Nitrite. Reaction R00791 or R00794 or R00796 or R00798.
2) Nitrite <=> Ammonia. Ammonia + 3 NAD+ + 2 H2O <=> Nitrite + 3 NADH + 3 H+ (R00787, EC 1.7.1.4). Catalysed by nitrite reductase [NAD(P)H] small subunit: nirD (FHY55_16495); nitrite reductase [NAD(P)H] large subunit: FHY55_16500. Alternatively: Ammonia + 3 NADP+ + 2 H2O <=> Nitrite + 3 NADPH + 3 H+ (R00789, EC 1.7.1.4). Catalysed by nitrite reductase [NAD(P)H] small subunit: nirD; nitrite reductase [NAD(P)H] large subunit: FHY55_16500.

[CAM (Crassulacean acid metabolism), light (module M00169, complete in this genome)]
1) (S)-Malate <=> Pyruvate + CO2. (S)-Malate + NADP+ <=> Pyruvate + CO2 + NADPH + H+ (R00216, EC 1.1.1.40). Catalysed by malate dehydrogenase (oxaloacetate-decarboxylating)(NADP+): FHY55_01435, FHY55_05075.
2) Pyruvate <=> Phosphoenolpyruvate. ATP + Pyruvate + Orthophosphate <=> AMP + Phosphoenolpyruvate + Diphosphate (R00206, EC 2.7.9.1). Catalysed by pyruvate, orthophosphate dikinase: FHY55_14710.

[Reductive pentose phosphate cycle (Calvin cycle) (module M00165, partly present)]
1) CO2 + D-Ribulose 1,5-bisphosphate <=> 3-Phospho-D-glycerate. Reaction R00024.
2) 3-Phospho-D-glycerate <=> 3-Phospho-D-glyceroyl phosphate. ATP + 3-Phospho-D-glycerate <=> ADP + 3-Phospho-D-glyceroyl phosphate (R01512, EC 2.7.2.3). Catalysed by phosphoglycerate kinase: FHY55_11285.
3) 3-Phospho-D-glyceroyl phosphate <=> D-Glyceraldehyde 3-phosphate. D-Glyceraldehyde 3-phosphate + Orthophosphate + NAD+ <=> 3-Phospho-D-glyceroyl phosphate + NADH + H+ (R01061, EC 1.2.1.12). Catalysed by glyceraldehyde 3-phosphate dehydrogenase (phosphorylating): FHY55_06280, gap (FHY55_08590), gap (FHY55_08620).
4) D-Glyceraldehyde 3-phosphate <=> Glycerone phosphate (R01015, EC 5.3.1.1). Catalysed by triosephosphate isomerase (TIM): FHY55_08885, FHY55_10955.
5) D-Glyceraldehyde 3-phosphate + Glycerone phosphate <=> D-Fructose 1,6-bisphosphate. D-Fructose 1,6-bisphosphate <=> Glycerone phosphate + D-Glyceraldehyde 3-phosphate (R01068, EC 4.1.2.13). Catalysed by fructose-bisphosphate aldolase, class I: FHY55_11275.
6) D-Fructose 1,6-bisphosphate <=> D-Fructose 6-phosphate. D-Fructose 1,6-bisphosphate + H2O <=> D-Fructose 6-phosphate + Orthophosphate (R00762, EC 3.1.3.11). Catalysed by fructose-1,6-bisphosphatase II / sedoheptulose-1,7-bisphosphatase: glpX (FHY55_13655).
7) D-Fructose 6-phosphate + D-Glyceraldehyde 3-phosphate <=> D-Erythrose 4-phosphate + D-Xylulose 5-phosphate. Reaction R01067 (FHY55_05255, FHY55_05260, tkt, FHY55_08850, FHY55_08855), as in step 1 of module M00007.
8) D-Erythrose 4-phosphate + Glycerone phosphate <=> Sedoheptulose 1,7-bisphosphate. Sedoheptulose 1,7-bisphosphate <=> Glycerone phosphate + D-Erythrose 4-phosphate (R01829, EC 4.1.2.13). Catalysed by fructose-bisphosphate aldolase, class I: FHY55_11275.
9) From the product of step 7: D-Erythrose 4-phosphate + D-Fructose 6-phosphate <=> Sedoheptulose 7-phosphate + D-Glyceraldehyde 3-phosphate. Reaction R08575 (fsa), as in step 2 of module M00007.
10) From the product of step 8: Sedoheptulose 1,7-bisphosphate <=> Sedoheptulose 7-phosphate. Sedoheptulose 1,7-bisphosphate + H2O <=> Sedoheptulose 7-phosphate + Orthophosphate (R01845, EC 3.1.3.11, 3.1.3.37). Catalysed by fructose-1,6-bisphosphatase II / sedoheptulose-1,7-bisphosphatase: glpX.
11) Sedoheptulose 7-phosphate + D-Glyceraldehyde 3-phosphate <=> D-Ribose 5-phosphate + D-Xylulose 5-phosphate. Reaction R01641 (FHY55_05255, FHY55_05260, tkt, FHY55_08850, FHY55_08855), as in step 3 of module M00007.
12) D-Ribose 5-phosphate <=> D-Ribulose 5-phosphate. Reaction R01056 (rpiA, rpiB), as in step 5 of module M00007.
13) From the product of step 11: D-Xylulose 5-phosphate <=> D-Ribulose 5-phosphate. Reaction R01529 (FHY55_16610), as in step 4 of module M00007.
14) D-Ribulose 5-phosphate <=> D-Ribulose 1,5-bisphosphate. Reaction R01523.

[3-Hydroxypropionate bi-cycle (module M00376, partly present)]
1) Acetyl-CoA <=> Malonyl-CoA. ATP + Acetyl-CoA + HCO3- <=> ADP + Orthophosphate + Malonyl-CoA (R00742, EC 6.4.1.2). Catalysed by acetyl-CoA carboxylase, biotin carboxylase subunit: accC (FHY55_07655); acetyl-CoA carboxylase carboxyl transferase subunit alpha: FHY55_18020; acetyl-CoA carboxylase carboxyl transferase subunit beta: FHY55_18905; acetyl-CoA carboxylase biotin carboxyl carrier protein: accB (FHY55_07660).
2) Malonyl-CoA <=> 3-Oxopropanoate. Reaction R00740.
3) 3-Oxopropanoate <=> 3-Hydroxypropanoate. Reaction R09289.
4) 3-Hydroxypropanoate <=> 3-Hydroxypropionyl-CoA. Reaction R09286.
5) 3-Hydroxypropionyl-CoA <=> Propenoyl-CoA. 3-Hydroxypropionyl-CoA <=> Propenoyl-CoA + H2O (R03045, EC 4.2.1.17). Catalysed by 3-hydroxyacyl-CoA dehydrogenase / enoyl-CoA hydratase / 3-hydroxybutyryl-CoA epimerase: FHY55_03695.
6) Propenoyl-CoA <=> Propanoyl-CoA. Reaction R00919.
7) Propanoyl-CoA <=> (S)-Methylmalonyl-CoA. Reaction R01859 (FHY55_06960, FHY55_06935), as in step 12 of module M00373.
8) (S)-Methylmalonyl-CoA <=> (R)-Methylmalonyl-CoA. Reaction R02765 (mce), as in step 13 of module M00373.
9) (R)-Methylmalonyl-CoA <=> Succinyl-CoA. Reaction R00833 (scpA), as in step 14 of module M00373.
10) Succinyl-CoA <=> Succinate. Reaction R00406.
11) Succinate <=> Fumarate. Quinone + Succinate <=> Hydroquinone + Fumarate (R02164, EC 1.3.5.1). Catalysed by succinate dehydrogenase flavoprotein subunit: FHY55_05890; succinate dehydrogenase iron-sulfur subunit: FHY55_05910; succinate dehydrogenase cytochrome b subunit: sdhC (FHY55_05875); succinate dehydrogenase membrane anchor subunit: sdhD (FHY55_05880).
12) Fumarate <=> (S)-Malate. (S)-Malate <=> Fumarate + H2O (R01082, EC 4.2.1.2). Catalysed by fumarate hydratase, class II: fumC (FHY55_11450).
13) (S)-Malate <=> L-Malyl-CoA. Reaction R00406.
14) L-Malyl-CoA <=> Acetyl-CoA + Glyoxylate. Reaction R00473 (FHY55_18010), as in step 10 of module M00373.
15) From the product of step 6: Propanoyl-CoA <=> L-erythro-3-Methylmalyl-CoA. Reaction R00934 (FHY55_18010), as in step 9 of module M00373.
16) L-erythro-3-Methylmalyl-CoA <=> 2-Methylfumaryl-CoA. Reaction R05076 (FHY55_05870), as in step 8 of module M00373.
17) 2-Methylfumaryl-CoA <=> 3-Methylfumaryl-CoA. Reaction R09283.
18) 3-Methylfumaryl-CoA <=> (3S)-Citramalyl-CoA. Reaction R09282.
19) (3S)-Citramalyl-CoA <=> Acetyl-CoA + Pyruvate (R00237, EC 4.1.3.25). Catalysed by malyl-CoA/(S)-citramalyl-CoA lyase: FHY55_18010.

[Methylaspartate cycle (module M00740, partly present)]
1) Oxaloacetate + Acetyl-CoA <=> Citrate. Citrate + CoA <=> Acetyl-CoA + H2O + Oxaloacetate (R00351, EC 2.3.3.1). Catalysed by citrate synthase: gltA (FHY55_08705).
2) Citrate <=> cis-Aconitate. Citrate <=> cis-Aconitate + H2O (R01325, EC 4.2.1.3). Catalysed by aconitate hydratase A / 2-methylisocitrate dehydratase: acnA (FHY55_09410).
3) cis-Aconitate <=> Isocitrate. Isocitrate <=> cis-Aconitate + H2O (R01900, EC 4.2.1.3). Catalysed by aconitate hydratase A / 2-methylisocitrate dehydratase: acnA.
4) Isocitrate <=> Oxalosuccinate. Isocitrate + NADP+ <=> Oxalosuccinate + NADPH + H+ (R01899, EC 1.1.1.42). Catalysed by isocitrate dehydrogenase: FHY55_09890, FHY55_09895.
5) Oxalosuccinate <=> 2-Oxoglutarate. Oxalosuccinate <=> 2-Oxoglutarate + CO2 (R00268, EC 1.1.1.42). Catalysed by isocitrate dehydrogenase: FHY55_09890, FHY55_09895.
6) 2-Oxoglutarate <=> L-Glutamate. L-Glutamate + NADP+ + H2O <=> 2-Oxoglutarate + Ammonia + NADPH + H+ (R00248, EC 1.4.1.13, 1.4.1.3). Catalysed by glutamate dehydrogenase (NAD(P)+): FHY55_13600; glutamate synthase (NADPH) large chain: gltB (FHY55_01075); glutamate synthase (NADPH) small chain: FHY55_01085.
7) L-Glutamate <=> L-threo-3-Methylaspartate. Reaction R00262.
8) L-threo-3-Methylaspartate <=> Mesaconate. Reaction R03696.
9) Mesaconate <=> 2-Methylfumaryl-CoA. Reaction R10904.
10) 2-Methylfumaryl-CoA <=> L-erythro-3-Methylmalyl-CoA. Reaction R05076 (FHY55_05870), as in step 8 of module M00373.
11) L-erythro-3-Methylmalyl-CoA <=> Glyoxylate. Reaction R00934 (FHY55_18010), as in step 9 of module M00373.
12) Glyoxylate + Acetyl-CoA <=> L-Malyl-CoA. Reaction R00473 (FHY55_18010), as in step 10 of module M00373.
13) L-Malyl-CoA <=> (S)-Malate. Reaction R10612 (FHY55_05855), as in step 11 of module M00373.
14) (S)-Malate <=> Oxaloacetate. (S)-Malate + NAD+ <=> Oxaloacetate + NADH + H+ (R00342, EC 1.1.1.37). Catalysed by malate dehydrogenase: mdh (FHY55_05840).

[Pentose phosphate pathway (Pentose phosphate cycle) (module M00004, partly present)]
1) beta-D-Glucose 6-phosphate <=> D-Glucono-1,5-lactone 6-phosphate. Reaction R02736 (zwf), as in step 1 of module M00008. Alternatively: beta-D-Glucose 6-phosphate + NAD+ <=> D-Glucono-1,5-lactone 6-phosphate + NADH + H+ (R10907, EC 1.1.1.363). Catalysed by glucose-6-phosphate 1-dehydrogenase: zwf.
2) D-Glucono-1,5-lactone 6-phosphate <=> 6-Phospho-D-gluconate. Reaction R02035 (pgl), as in step 2 of module M00008.
3) 6-Phospho-D-gluconate <=> D-Ribulose 5-phosphate. Reaction R01528 or R10221.
4) D-Ribulose 5-phosphate <=> D-Xylulose 5-phosphate. Reaction R01529 (FHY55_16610), as in step 4 of module M00007.
5) From the product of step 3: D-Ribulose 5-phosphate <=> D-Ribose 5-phosphate. Reaction R01056 (rpiA, rpiB), as in step 5 of module M00007.
6) D-Ribose 5-phosphate + D-Xylulose 5-phosphate <=> Sedoheptulose 7-phosphate + D-Glyceraldehyde 3-phosphate. Reaction R01641 (FHY55_05255, FHY55_05260, tkt, FHY55_08850, FHY55_08855), as in step 3 of module M00007.
7) Sedoheptulose 7-phosphate + D-Glyceraldehyde 3-phosphate <=> D-Erythrose 4-phosphate + D-Fructose 6-phosphate. Reaction R08575 (fsa), as in step 2 of module M00007.
8) D-Erythrose 4-phosphate + D-Xylulose 5-phosphate <=> D-Fructose 6-phosphate + D-Glyceraldehyde 3-phosphate. Reaction R01067 (FHY55_05255, FHY55_05260, tkt, FHY55_08850, FHY55_08855), as in step 1 of module M00007.
9) D-Fructose 6-phosphate <=> alpha-D-Glucose 6-phosphate. alpha-D-Glucose 6-phosphate <=> D-Fructose 6-phosphate (R13199, EC 5.3.1.9). Catalysed by glucose-6-phosphate isomerase: FHY55_09615.
10) alpha-D-Glucose 6-phosphate <=> beta-D-Glucose 6-phosphate (R02739, EC 5.3.1.9). Catalysed by glucose-6-phosphate isomerase: FHY55_09615.

[Reductive citrate cycle (Arnon-Buchanan cycle) (module M00173, partly present)]
1) Acetyl-CoA <=> Pyruvate. Reaction R01196 or R10866.
2) Pyruvate <=> Phosphoenolpyruvate. Reaction R00206 (FHY55_14710), as in step 2 of module M00169.
3) Phosphoenolpyruvate <=> Oxaloacetate. Reaction R00345.
* Alternative to steps 2-3: Pyruvate <=> Oxaloacetate. ATP + Pyruvate + HCO3- <=> ADP + Orthophosphate + Oxaloacetate (R00344, EC 6.4.1.1). Catalysed by pyruvate carboxylase: FHY55_14325.
4) Oxaloacetate <=> (S)-Malate. Reaction R00342 (mdh), as in step 14 of module M00740.
5) (S)-Malate <=> Fumarate. Reaction R01082 (fumC), as in step 12 of module M00376.
6) Fumarate <=> Succinate. Reaction R02164 (FHY55_05890, FHY55_05910, sdhC, sdhD), as in step 11 of module M00376.
7) Succinate <=> Succinyl-CoA. ATP + Succinate + CoA <=> ADP + Orthophosphate + Succinyl-CoA (R00405, EC 6.2.1.5). Catalysed by succinyl-CoA synthetase alpha subunit: sucD (FHY55_05805); succinyl-CoA synthetase beta subunit: sucC (FHY55_05825).
8) Succinyl-CoA <=> 2-Oxoglutarate. Reaction R01197.
9) 2-Oxoglutarate <=> Isocitrate. Isocitrate + NADP+ <=> 2-Oxoglutarate + CO2 + NADPH + H+ (R00267, EC 1.1.1.42). Catalysed by isocitrate dehydrogenase: FHY55_09890, FHY55_09895.
10) Isocitrate <=> cis-Aconitate. Reaction R01900 (acnA), as in step 3 of module M00740.
11) cis-Aconitate <=> Citrate. Reaction R01325 (acnA), as in step 2 of module M00740.
12) Citrate <=> (3S)-Citryl-CoA. Reaction R01322.
13) (3S)-Citryl-CoA <=> Oxaloacetate + Acetyl-CoA. Reaction R00354.

[Phenylacetate degradation, phenylaxetate => acetyl-CoA/succinyl-CoA (module M00878, partly present)]
1) Phenylacetic acid <=> Phenylacetyl-CoA. ATP + Phenylacetic acid + CoA <=> AMP + Diphosphate + Phenylacetyl-CoA (R02539, EC 6.2.1.30). Catalysed by phenylacetate-CoA ligase: paaF (FHY55_14465).
2) Phenylacetyl-CoA <=> 2-(1,2-Epoxy-1,2-dihydrophenyl)acetyl-CoA. Phenylacetyl-CoA + Oxygen + NADPH + H+ <=> 2-(1,2-Epoxy-1,2-dihydrophenyl)acetyl-CoA + H2O + NADP+ (R09838, EC 1.14.13.149). Catalysed by ring-1,2-phenylacetyl-CoA epoxidase subunit PaaA: paaA (FHY55_08245); ring-1,2-phenylacetyl-CoA epoxidase subunit PaaC: paaC (FHY55_08255); ring-1,2-phenylacetyl-CoA epoxidase subunit PaaD: paaJ (FHY55_08260).
3) 2-(1,2-Epoxy-1,2-dihydrophenyl)acetyl-CoA <=> 2-Oxepin-2(3H)-ylideneacetyl-CoA (R09837, EC 5.3.3.18). Catalysed by 2-(1,2-epoxy-1,2-dihydrophenyl)acetyl-CoA isomerase: FHY55_08690, FHY55_14455.
4) 2-Oxepin-2(3H)-ylideneacetyl-CoA <=> 3-Oxo-5,6-dehydrosuberyl-CoA semialdehyde. 2-Oxepin-2(3H)-ylideneacetyl-CoA + H2O <=> 3-Oxo-5,6-dehydrosuberyl-CoA semialdehyde (R09836, EC 3.3.2.12). Catalysed by oxepin-CoA hydrolase / 3-oxo-5,6-dehydrosuberyl-CoA semialdehyde dehydrogenase: paaZ (FHY55_14450).
5) 3-Oxo-5,6-dehydrosuberyl-CoA semialdehyde <=> 3-Oxo-5,6-dehydrosuberyl-CoA. 3-Oxo-5,6-dehydrosuberyl-CoA semialdehyde + NADP+ + H2O <=> 3-Oxo-5,6-dehydrosuberyl-CoA + NADPH + H+ (R09820, EC 1.2.1.91). Catalysed by oxepin-CoA hydrolase / 3-oxo-5,6-dehydrosuberyl-CoA semialdehyde dehydrogenase: paaZ.
6) 3-Oxo-5,6-dehydrosuberyl-CoA <=> 5-Carboxy-2-pentenoyl-CoA. 3-Oxo-5,6-dehydrosuberyl-CoA + CoA <=> 5-Carboxy-2-pentenoyl-CoA + Acetyl-CoA (R09839, EC 2.3.1.223). Catalysed by 2-(1,2-epoxy-1,2-dihydrophenyl)acetyl-CoA isomerase: FHY55_08690, FHY55_14455.
7) 5-Carboxy-2-pentenoyl-CoA <=> (3S)-3-Hydroxyadipyl-CoA. 5-Carboxy-2-pentenoyl-CoA + H2O <=> (3S)-3-Hydroxyadipyl-CoA (R06942, EC 4.2.1.17). Catalysed by 3-hydroxyacyl-CoA dehydrogenase / enoyl-CoA hydratase / 3-hydroxybutyryl-CoA epimerase: FHY55_03695.
8) (3S)-3-Hydroxyadipyl-CoA <=> 3-Oxoadipyl-CoA. (3S)-3-Hydroxyadipyl-CoA + NAD+ <=> 3-Oxoadipyl-CoA + NADH + H+ (R06941, EC 1.1.1.157, 1.1.1.35). Catalysed by 3-hydroxybutyryl-CoA dehydrogenase: FHY55_18230; 3-hydroxyacyl-CoA dehydrogenase / enoyl-CoA hydratase / 3-hydroxybutyryl-CoA epimerase: FHY55_03695.
9) 3-Oxoadipyl-CoA <=> Succinyl-CoA. Succinyl-CoA + Acetyl-CoA <=> CoA + 3-Oxoadipyl-CoA (R00829, EC 2.3.1.174). Catalysed by 3-oxoadipyl-CoA thiolase: pcaF (FHY55_08240).

[Formaldehyde assimilation, serine pathway (module M00346, partly present)]
1) Glycine <=> L-Serine. 5,10-Methylenetetrahydrofolate + Glycine + H2O <=> Tetrahydrofolate + L-Serine (R00945, EC 2.1.2.1). Catalysed by glycine hydroxymethyltransferase: FHY55_18535.
2) L-Serine <=> Hydroxypyruvate. L-Serine + Glyoxylate <=> Hydroxypyruvate + Glycine (R00588, EC 2.6.1.45). Catalysed by alanine-glyoxylate transaminase / serine-glyoxylate transaminase / serine-pyruvate transaminase: FHY55_04905, FHY55_15725.
3) Hydroxypyruvate <=> D-Glycerate. D-Glycerate + NAD+ <=> Hydroxypyruvate + NADH + H+ (R01388, EC 1.1.1.26, 1.1.1.81). Catalysed by glyoxylate reductase: FHY55_05640; glyoxylate/hydroxypyruvate reductase: FHY55_05980.
4) D-Glycerate <=> 2-Phospho-D-glycerate. D-Glycerate + ATP <=> 2-Phospho-D-glycerate + ADP (R08572, EC 2.7.1.165). Catalysed by glycerate 2-kinase: FHY55_14210, FHY55_16030.
5) 2-Phospho-D-glycerate <=> Phosphoenolpyruvate. 2-Phospho-D-glycerate <=> Phosphoenolpyruvate + H2O (R00658, EC 4.2.1.11). Catalysed by enolase 1/2/3: FHY55_12205.
6) Phosphoenolpyruvate <=> Oxaloacetate. Reaction R00345.
7) Oxaloacetate <=> (S)-Malate. Reaction R00342 (mdh), as in step 14 of module M00740.
8) (S)-Malate <=> L-Malyl-CoA. Reaction R01256.
9) L-Malyl-CoA <=> Glyoxylate. Reaction R00473 (FHY55_18010), as in step 10 of module M00373.
10) Glyoxylate <=> Glycine. Reaction R00588 (FHY55_04905, FHY55_15725), as in step 2 of module M00346.

[Dimethylsulfoniopropionate (DMSP) degradation, demethylation pathway, DMSP => methanethiol (module M00990, partly present)]
1) S,S-Dimethyl-beta-propiothetin <=> 3-(Methylthio)propanoate. Reaction R10333.
2) 3-(Methylthio)propanoate <=> 3-(Methylthio)propanoyl-CoA. ATP + 3-(Methylthio)propanoate + CoA <=> AMP + Diphosphate + 3-(Methylthio)propanoyl-CoA (R10820, EC 6.2.1.44). Catalysed by 3-(methylthio)propionyl---CoA ligase: FHY55_03675, FHY55_13905.
3) 3-(Methylthio)propanoyl-CoA <=> 3-(Methylthio)acryloyl-CoA. 3-(Methylthio)propanoyl-CoA + Acceptor <=> 3-(Methylthio)acryloyl-CoA + Reduced acceptor (R11130, EC 1.3.99.41). Catalysed by 3-(methylsulfanyl)propanoyl-CoA dehydrogenase: FHY55_00495, FHY55_03735.
4) 3-(Methylthio)acryloyl-CoA <=> Methanethiol + Acetaldehyde. 3-(Methylthio)acryloyl-CoA + 2 H2O <=> Acetaldehyde + Methanethiol + CoA + CO2 (R10936, EC 4.2.1.155). Catalysed by (methylthio)acryloyl-CoA hydratase: FHY55_02030.

[Catechol ortho-cleavage, catechol => 3-oxoadipate (module M00568, partly present)]
1) Catechol <=> cis,cis-Muconate. Catechol + Oxygen <=> cis,cis-Muconate (R00817, EC 1.13.11.1). Catalysed by catechol 1,2-dioxygenase: FHY55_04820, FHY55_15945.
2) cis,cis-Muconate <=> (S)-5-Oxo-2,5-dihydrofuran-2-acetate (R06989, EC 5.5.1.1). Catalysed by muconate cycloisomerase: FHY55_15860.
3) (S)-5-Oxo-2,5-dihydrofuran-2-acetate <=> 2-Oxo-2,3-dihydrofuran-5-acetate. Reaction R06990.
4) 2-Oxo-2,3-dihydrofuran-5-acetate <=> 3-Oxoadipate. Reaction R02991.

[Further reactions]
* Crotonoyl-CoA <=> (S)-3-Hydroxybutanoyl-CoA. (S)-3-Hydroxybutanoyl-CoA <=> Crotonoyl-CoA + H2O (R03026, EC 4.2.1.17). Catalysed by 3-hydroxyacyl-CoA dehydrogenase / enoyl-CoA hydratase / 3-hydroxybutyryl-CoA epimerase: FHY55_03695.
* (S)-3-Hydroxybutanoyl-CoA <=> Acetoacetyl-CoA. (S)-3-Hydroxybutanoyl-CoA + NAD+ <=> Acetoacetyl-CoA + NADH + H+ (R01975, EC 1.1.1.35). Catalysed by 3-hydroxyacyl-CoA dehydrogenase / enoyl-CoA hydratase / 3-hydroxybutyryl-CoA epimerase: FHY55_03695; 3-hydroxyacyl-CoA dehydrogenase: FHY55_13840, FHY55_14560.
* Catechol <=> 2-Hydroxymuconate semialdehyde. Catechol + Oxygen <=> 2-Hydroxymuconate semialdehyde (R00816, EC 1.13.11.2). Catalysed by catechol 2,3-dioxygenase: FHY55_19860.
* 2-Hydroxymuconate semialdehyde <=> 2-Hydroxymuconate. 2-Hydroxymuconate semialdehyde + NAD+ + H2O <=> 2-Hydroxymuconate + NADH + H+ (R02762, EC 1.2.1.85). Catalysed by aminomuconate-semialdehyde/2-hydroxymuconate-6-semialdehyde dehydrogenase: FHY55_16240.
* 4-Methylcatechol <=> 2-Hydroxy-5-methyl-cis,cis-muconic semialdehyde. 4-Methylcatechol + Oxygen <=> 2-Hydroxy-5-methyl-cis,cis-muconic semialdehyde (R05295, EC 1.13.11.2). Catalysed by catechol 2,3-dioxygenase: FHY55_19860.
* 2-Hydroxy-5-methyl-cis,cis-muconic semialdehyde <=> 2-Hydroxy-5-methyl-cis,cis-muconate. 2-Hydroxy-5-methyl-cis,cis-muconic semialdehyde + NAD+ + H2O <=> 2-Hydroxy-5-methyl-cis,cis-muconate + NADH + H+ (R05353, EC 1.2.1.85). Catalysed by aminomuconate-semialdehyde/2-hydroxymuconate-6-semialdehyde dehydrogenase: FHY55_16240.
* 5-Oxopentanoate <=> Glutarate. 5-Oxopentanoate + NAD+ + H2O <=> Glutarate + NADH + H+ (R02401, EC 1.2.1.20). Catalysed by succinate-semialdehyde dehydrogenase / glutarate-semialdehyde dehydrogenase: FHY55_14435.
* Glutaryl-CoA <=> Crotonoyl-CoA. Glutaryl-CoA + Electron-transferring flavoprotein <=> Crotonoyl-CoA + Reduced electron-transferring flavoprotein + CO2 (R02488, EC 1.3.8.6). Catalysed by glutaryl-CoA dehydrogenase: FHY55_13430.
* trans-Cinnamate <=> cis-3-(3-Carboxyethenyl)-3,5-cyclohexadiene-1,2-diol. trans-Cinnamate + Oxygen + NADH + H+ <=> cis-3-(3-Carboxyethenyl)-3,5-cyclohexadiene-1,2-diol + NAD+ (R06783, EC 1.14.12.19). Catalysed by 3-phenylpropionate/trans-cinnamate dioxygenase ferredoxin reductase component: FHY55_19810.
* trans-3-Hydroxycinnamate <=> trans-2,3-Dihydroxycinnamate. trans-3-Hydroxycinnamate + Oxygen + NADH + H+ <=> trans-2,3-Dihydroxycinnamate + H2O + NAD+ (R06787, EC 1.14.13.127). Catalysed by 3-(3-hydroxy-phenyl)propionate hydroxylase: FHY55_12320.
* Acetate <=> Acetyl phosphate. ATP + Acetate <=> ADP + Acetyl phosphate (R00315, EC 2.7.2.1). Catalysed by acetate kinase: FHY55_07985.
* Acetate <=> Acetyl-CoA. ATP + Acetate + CoA <=> AMP + Diphosphate + Acetyl-CoA (R00235, EC 6.2.1.1). Catalysed by acetyl-CoA synthetase: acs (FHY55_07765).
* Formate + Tetrahydrofolate <=> 10-Formyltetrahydrofolate. Tetrahydrofolate + Formate + ATP <=> ADP + Orthophosphate + 10-Formyltetrahydrofolate (R00943, EC 6.3.4.3). Catalysed by formate--tetrahydrofolate ligase: FHY55_06390.
* 10-Formyltetrahydrofolate <=> 5,10-Methenyltetrahydrofolate. 5,10-Methenyltetrahydrofolate + H2O <=> 10-Formyltetrahydrofolate + H+ (R01655, EC 3.5.4.9). Catalysed by methylenetetrahydrofolate dehydrogenase (NADP+) / methenyltetrahydrofolate cyclohydrolase: folD (FHY55_06400).
* 5,10-Methenyltetrahydrofolate <=> 5,10-Methylenetetrahydrofolate. 5,10-Methylenetetrahydrofolate + NADP+ <=> 5,10-Methenyltetrahydrofolate + NADPH (R01220, EC 1.5.1.5). Catalysed by methylenetetrahydrofolate dehydrogenase (NADP+) / methenyltetrahydrofolate cyclohydrolase: folD.
* 5,10-Methylenetetrahydrofolate <=> 5-Methyltetrahydrofolate. 5-Methyltetrahydrofolate + NAD+ <=> 5,10-Methylenetetrahydrofolate + NADH + H+ (R07168, EC 1.5.1.54). Catalysed by methylenetetrahydrofolate reductase (NADH): FHY55_09655, metF (FHY55_16220).
* (2R)-3-Sulfolactate <=> 3-Sulfopyruvate. (2R)-3-Sulfolactate + NAD+ <=> 3-Sulfopyruvate + NADH + H+ (R07136, EC 1.1.1.37). Catalysed by malate dehydrogenase: mdh.
* D-Galactonate <=> 2-Dehydro-3-deoxy-D-galactonate. D-Galactonate <=> 2-Dehydro-3-deoxy-D-galactonate + H2O (R03033, EC 4.2.1.6). Catalysed by galactonate dehydratase: FHY55_04285, FHY55_19005.
* 2-Hydroxy-5-carboxymethylmuconate semialdehyde <=> 5-Carboxymethyl-2-hydroxymuconate. 2-Hydroxy-5-carboxymethylmuconate semialdehyde + NAD+ + H2O <=> 5-Carboxymethyl-2-hydroxymuconate + NADH + H+ (R04418, EC 1.1.1.312, 1.2.1.60). Catalysed by 5-carboxymethyl-2-hydroxymuconic-semialdehyde dehydrogenase: hpaE (FHY55_14425); 2-hydroxy-4-carboxymuconate semialdehyde hemiacetal dehydrogenase: FHY55_07575.
* 5-Carboxymethyl-2-hydroxymuconate <=> 5-Carboxy-2-oxohept-3-enedioate (R04379, EC 5.3.3.10). Catalysed by 5-carboxymethyl-2-hydroxymuconate isomerase: FHY55_12615, FHY55_14420.
* 2,3-Dihydroxy-p-cumate <=> 2-Hydroxy-3-carboxy-6-oxo-7-methylocta-2,4-dienoate. 2,3-Dihydroxy-p-cumate + Oxygen <=> 2-Hydroxy-3-carboxy-6-oxo-7-methylocta-2,4-dienoate (R05248, EC 1.13.11.-). Catalysed by 2,3-dihydroxy-p-cumate/2,3-dihydroxybenzoate 3,4-dioxygenase: FHY55_16230, FHY55_16235.
* Trimethylamine <=> 2-(Methylthio)ethanesulfonate. Trimethylamine + Coenzyme M <=> 2-(Methylthio)ethanesulfonate + Dimethylamine (R09124, EC 2.1.1.250). Catalysed by trimethylamine---corrinoid protein Co-methyltransferase: FHY55_09990, FHY55_13690.
* 2-Dehydro-3-deoxy-D-gluconate <=> 2-Dehydro-3-deoxy-6-phospho-D-gluconate. ATP + 2-Dehydro-3-deoxy-D-gluconate <=> ADP + 2-Dehydro-3-deoxy-6-phospho-D-gluconate (R01541, EC 2.7.1.45). Catalysed by 2-dehydro-3-deoxygluconokinase: FHY55_19725.
* S,S-Dimethyl-beta-propiothetin <=> Dimethyl sulfide + Acrylic acid (R02574, EC 4.4.1.3). Catalysed by dimethylpropiothetin dethiomethylase: FHY55_20375.
* 3-Oxopropanoate <=> Acetyl-CoA. 3-Oxopropanoate + CoA + NAD+ <=> Acetyl-CoA + CO2 + NADH + H+ (R00705, EC 1.2.1.18, 1.2.1.27). Catalysed by malonate-semialdehyde dehydrogenase (acetylating) / methylmalonate-semialdehyde dehydrogenase: FHY55_13335.
* 3-Oxopropanoate <=> Acetyl-CoA. 3-Oxopropanoate + CoA + NADP+ <=> Acetyl-CoA + CO2 + NADPH + H+ (R00706, EC 1.2.1.18). Catalysed by malonate-semialdehyde dehydrogenase (acetylating) / methylmalonate-semialdehyde dehydrogenase: FHY55_13335.
* D-Fructose 6-phosphate <=> D-Fructose 1,6-bisphosphate. ATP + D-Fructose 6-phosphate <=> ADP + D-Fructose 1,6-bisphosphate (R00756, EC 2.7.1.11). Catalysed by 6-phosphofructokinase 2: FHY55_18485.
* Oxaloacetate <=> Phosphoenolpyruvate. ATP + Oxaloacetate <=> ADP + Phosphoenolpyruvate + CO2 (R00341, EC 4.1.1.49). Catalysed by phosphoenolpyruvate carboxykinase (ATP): FHY55_18270.
* Sulfate <=> Adenylyl sulfate. ATP + Sulfate <=> Diphosphate + Adenylyl sulfate (R00529, EC 2.7.7.4). Catalysed by sulfate adenylyltransferase: FHY55_17305.
* 3'-Phosphoadenylyl sulfate <=> Sulfite. Thioredoxin + 3'-Phosphoadenylyl sulfate <=> Thioredoxin disulfide + Sulfite + Adenosine 3',5'-bisphosphate (R02021, EC 1.8.4.8). Catalysed by phosphoadenosine phosphosulfate reductase: FHY55_09080.
* Sulfite <=> Hydrogen sulfide. Hydrogen sulfide + 3 NADP+ + 3 H2O <=> Sulfite + 3 NADPH + 3 H+ (R00858, EC 1.8.1.2). Catalysed by sulfite reductase (NADPH) hemoprotein beta-component: FHY55_09085.
* Benzoyl-CoA <=> Cyclohexa-1,5-diene-1-carbonyl-CoA. Benzoyl-CoA + Reduced ferredoxin + 2 ATP + 2 H2O <=> Cyclohexa-1,5-diene-1-carbonyl-CoA + Oxidized ferredoxin + 2 Orthophosphate + 2 ADP (R02451, EC 1.3.7.8). Catalysed by benzoyl-CoA reductase subunit B: FHY55_13740.
* Ectoine <=> N(alpha)-Acetyl-L-2,4-diaminobutyrate. Ectoine + H2O <=> N(alpha)-Acetyl-L-2,4-diaminobutyrate (R09800, EC 3.5.4.44). Catalysed by ectoine hydrolase: FHY55_15520.
* 4,5-Dihydroxyphthalate <=> 3,4-Dihydroxybenzoate. 4,5-Dihydroxyphthalate <=> 3,4-Dihydroxybenzoate + CO2 (R01635, EC 4.1.1.55). Catalysed by 4,5-dihydroxyphthalate decarboxylase: FHY55_04875.
* Nitrite <=> Nitric oxide. Nitric oxide + H2O + Ferricytochrome c <=> Nitrite + Ferrocytochrome c + H+ (R00783, EC 1.7.2.1). Catalysed by nitrite reductase (NO-forming): nirK (FHY55_16925).
* Nitrite <=> Nitric oxide. Nitric oxide + H2O + Oxidized azurin <=> Nitrite + Reduced azurin + H+ (R00785, EC 1.7.2.1). Catalysed by nitrite reductase (NO-forming): nirK.
* Methanol <=> Formaldehyde. Methanol + 2 Ferricytochrome cL <=> Formaldehyde + 2 Ferrocytochrome cL + 2 H+ (R01146, EC 1.1.2.10). Catalysed by lanthanide-dependent methanol dehydrogenase: FHY55_11650.
* Thiosulfate <=> Sulfate. Thiosulfate + 5 H2O + 8 Ferricytochrome c <=> 2 Sulfate + 8 Ferrocytochrome c + 10 H+ (R10151). Catalysed by L-cysteine S-thiosulfotransferase: soxA (FHY55_04230); L-cysteine S-thiosulfotransferase: soxX (FHY55_04215); S-sulfosulfanyl-L-cysteine sulfohydrolase: soxB (FHY55_04235); sulfane dehydrogenase subunit SoxC: soxC (FHY55_04240); sulfur-oxidizing protein SoxZ: soxZ (FHY55_04225); S-disulfanyl-L-cysteine oxidoreductase SoxD: FHY55_04245.
* Hydrogen sulfide <=> Sulfur. Hydrogen sulfide + 2 Ferricytochrome c <=> Sulfur + 2 Ferrocytochrome c + 2 H+ (R09499, EC 1.8.2.3). Catalysed by sulfide dehydrogenase [flavocytochrome c] flavoprotein chain: FHY55_04255.
* (Z)-But-2-ene-1,2,3-tricarboxylate <=> (2S,3R)-3-Hydroxybutane-1,2,3-tricarboxylate. (2S,3R)-3-Hydroxybutane-1,2,3-tricarboxylate <=> (Z)-But-2-ene-1,2,3-tricarboxylate + H2O (R04425, EC 4.2.1.99). Catalysed by aconitate hydratase A / 2-methylisocitrate dehydratase: acnA.
* Nitric oxide <=> Nitrous oxide. 2 Nitric oxide + 2 Ferrocytochrome c + 2 H+ <=> Nitrous oxide + 2 Ferricytochrome c + H2O (R00294, EC 1.7.2.5). Catalysed by nitric oxide reductase subunit B: FHY55_16955.
* Acetaldehyde <=> Acetate. Acetaldehyde + NAD+ + H2O <=> Acetate + NADH + H+ (R00710, EC 1.2.1.3). Catalysed by aldehyde dehydrogenase (NAD+): FHY55_06050, FHY55_16375.
* Glycolate <=> Glyoxylate. Glycolate + NADP+ <=> Glyoxylate + NADPH + H+ (R00465, EC 1.1.1.79). Catalysed by glyoxylate/hydroxypyruvate reductase: FHY55_05980.
* Glycolate <=> Glyoxylate. Glycolate + Oxygen <=> Glyoxylate + Hydrogen peroxide (R00475, EC 1.1.3.15). Catalysed by glycolate dehydrogenase FAD-linked subunit: FHY55_17615; glycolate dehydrogenase FAD-binding subunit: FHY55_17610; glycolate dehydrogenase iron-sulfur subunit: glcF (FHY55_17605).
* Glycolate <=> Glyoxylate. Glycolate + Acceptor <=> Glyoxylate + Reduced acceptor (R00476, EC 1.1.99.14). Catalysed by glycolate dehydrogenase FAD-linked subunit: FHY55_17615; glycolate dehydrogenase FAD-binding subunit: FHY55_17610; glycolate dehydrogenase iron-sulfur subunit: glcF.
* Glycolate <=> Glyoxylate. Glycolate + NAD+ <=> Glyoxylate + NADH + H+ (R00717, EC 1.1.1.26). Catalysed by glyoxylate reductase: FHY55_05640.
* Fumarate + Acetoacetate <=> 4-Fumarylacetoacetate. Acetoacetate + Fumarate <=> 4-Fumarylacetoacetate + H2O (R01364, EC 3.7.1.2). Catalysed by fumarylacetoacetase: fahA (FHY55_12305).
* (S)-Malate <=> Glyoxylate. (S)-Malate + CoA <=> Acetyl-CoA + H2O + Glyoxylate (R00472, EC 2.3.3.9). Catalysed by malate synthase: FHY55_08465.
* Pyruvate <=> Phosphoenolpyruvate. ATP + Pyruvate <=> ADP + Phosphoenolpyruvate (R00200, EC 2.7.1.40). Catalysed by pyruvate kinase: pyk (FHY55_17945).
